Riboflavin metabolism - Streptococcus agalactiae CNCTC 10/84
KEGG pathway sagn00740
Organism: Streptococcus agalactiae CNCTC 10/84 (Prokaryotes > Bacteria > Bacilli > Streptococcus)
The steps and any description are KEGG's general ones. This genome's genes are matched to them by orthology.
Class: Metabolism > Metabolism of cofactors and vitamins

## Riboflavin biosynthesis, plants and bacteria, GTP => riboflavin/FMN/FAD (module M00125, complete in this genome)
Step 1: GTP => 2,5-Diamino-6-(5-phospho-D-ribosylamino)pyrimidin-4(3H)-one. GTP + 4 H2O <=> Formate + 2,5-Diamino-6-(5-phospho-D-ribosylamino)pyrimidin-4(3H)-one + 2 Orthophosphate (R00425, EC 3.5.4.25). Catalysed by 3,4-dihydroxy 2-butanone 4-phosphate synthase / GTP cyclohydrolase II: ribA (W903_0834).
Step 2: 2,5-Diamino-6-(5-phospho-D-ribosylamino)pyrimidin-4(3H)-one => 5-Amino-6-(5'-phosphoribosylamino)uracil. 2,5-Diamino-6-(5-phospho-D-ribosylamino)pyrimidin-4(3H)-one + H2O <=> 5-Amino-6-(5'-phosphoribosylamino)uracil + Ammonia (R03459, EC 3.5.4.26). Catalysed by diaminohydroxyphosphoribosylaminopyrimidine deaminase / 5-amino-6-(5-phosphoribosylamino)uracil reductase: ribD (W903_0832).
Step 3: 5-Amino-6-(5'-phosphoribosylamino)uracil => 5-Amino-6-(5'-phospho-D-ribitylamino)uracil. 5-Amino-6-(5'-phospho-D-ribitylamino)uracil + NADP+ <=> 5-Amino-6-(5'-phosphoribosylamino)uracil + NADPH + H+ (R03458, EC 1.1.1.193). Catalysed by diaminohydroxyphosphoribosylaminopyrimidine deaminase / 5-amino-6-(5-phosphoribosylamino)uracil reductase: ribD.
Step 4: 5-Amino-6-(5'-phospho-D-ribitylamino)uracil => 5-Amino-6-(1-D-ribitylamino)uracil. 5-Amino-6-(5'-phospho-D-ribitylamino)uracil + H2O <=> 5-Amino-6-(1-D-ribitylamino)uracil + Orthophosphate (R07280, EC 3.1.3.104). Catalysed by 5-amino-6-(5-phospho-D-ribitylamino)uracil phosphatase: W903_0420.
Step 5: New starting compound: D-Ribulose 5-phosphate => L-3,4-Dihydroxybutan-2-one 4-phosphate. D-Ribulose 5-phosphate <=> L-3,4-Dihydroxybutan-2-one 4-phosphate + Formate (R07281, EC 4.1.99.12). Catalysed by 3,4-dihydroxy 2-butanone 4-phosphate synthase / GTP cyclohydrolase II: ribA.
Step 6: 5-Amino-6-(1-D-ribitylamino)uracil + L-3,4-Dihydroxybutan-2-one 4-phosphate => 6,7-Dimethyl-8-(D-ribityl)lumazine. 5-Amino-6-(1-D-ribitylamino)uracil + L-3,4-Dihydroxybutan-2-one 4-phosphate <=> 6,7-Dimethyl-8-(D-ribityl)lumazine + 2 H2O + Orthophosphate (R04457, EC 2.5.1.78). Catalysed by 6,7-dimethyl-8-ribityllumazine synthase: ribH (W903_0835).
Step 7: 6,7-Dimethyl-8-(D-ribityl)lumazine => Riboflavin. 2 6,7-Dimethyl-8-(D-ribityl)lumazine <=> Riboflavin + 5-Amino-6-(1-D-ribitylamino)uracil (R00066, EC 2.5.1.9). Catalysed by riboflavin synthase: ribE (W903_0833).
Step 8: Riboflavin => FMN. ATP + Riboflavin <=> ADP + FMN (R00549, EC 2.7.1.26). Catalysed by riboflavin kinase / FMN adenylyltransferase: ribF (W903_1069).
Step 9: FMN => FAD. ATP + FMN <=> Diphosphate + FAD (R00161, EC 2.7.7.2). Catalysed by riboflavin kinase / FMN adenylyltransferase: ribF.

## Further reactions
Dimethylallyl diphosphate => Dimethylallyl phosphate. Dimethylallyl diphosphate + H2O <=> Dimethylallyl phosphate + Orthophosphate (R12896, EC 3.6.1.-). Catalysed by ADP-ribose diphosphatase: W903_1541.
Prenol => Dimethylallyl phosphate. Prenol + ATP <=> Dimethylallyl phosphate + ADP (R12897, EC 2.7.1.-). Catalysed by hydroxyethylthiazole kinase: thiM (W903_0931).

## Compounds on the reference map, across all species
FAD; GTP; FMN; D-Ribulose 5-phosphate; Dimethylallyl diphosphate; Riboflavin; Ribitol; Reduced riboflavin; 5-Amino-6-(5'-phosphoribosylamino)uracil; 2,5-Diamino-6-(5-phospho-D-ribosylamino)pyrimidin-4(3H)-one; FADH2; Prenol; Lumichrome; Reduced FMN; Dimethylbenzimidazole; 6,7-Dimethyl-8-(D-ribityl)lumazine; 5-Amino-6-(5'-phospho-D-ribitylamino)uracil; 5-Amino-6-(1-D-ribitylamino)uracil; 7-Hydroxy-6-methyl-8-ribityllumazine; L-3,4-Dihydroxybutan-2-one 4-phosphate; 2-Amino-5-formylamino-6-(5-phospho-D-ribosylamino)pyrimidin-4(3H)-one; 2,5-Diamino-6-(5-phospho-D-ribitylamino)pyrimidin-4(3H)-one; Dimethylallyl phosphate; Prenylated FMNH2

## Modules complete in this genome
Riboflavin biosynthesis, plants and bacteria, GTP => riboflavin/FMN/FAD (M00125)

## Related pathways
Pentose phosphate pathway; Pentose and glucuronate interconversions; Purine metabolism; Terpenoid backbone biosynthesis
